One subsystem of Generated by homology with MetaCyc database (JunGeng/Microbiota-D3), a genome-scale metabolic model of Streptococcus sp. oral taxon 071 str. 73H25AP: 3 reactions and 3 genes.

1. glutamate 5-kinase;gamma-glutamyl kinase, EC 2.7.2.11
   ATP + L-glutamate => ADP + gamma-L-glutamyl 5-phosphate  (system)
   Genes: WP_009755367.1

2. glutamate-5-semialdehyde dehydrogenase;gamma-glutamyl phosphate reductase, EC 1.2.1.41
   gamma-L-glutamyl 5-phosphate + NADPH + H+ => L-glutamate-5-semialdehyde + NADP+ + phosphate  (system)
   Genes: WP_000255286.1

3. pyrroline-5-carboxylate reductase;PCA reductase, EC 1.5.1.2
   (S)-1-pyrroline-5-carboxylate + NADH-P-OR-NOP + 2 H+ => NAD(P)+ + L-proline  (system)
   Genes: WP_000689674.1

Genes: WP_000255286.1, WP_009755367.1, WP_000689674.1

Subsystem: L-proline biosynthesis III